D-Glutamine and D-glutamate metabolism in Bacteroides uniformis
Subsystem of 820.5511 (emmamglass/PATHGENN), a genome-scale metabolic model of Bacteroides uniformis. It holds 4 reactions and 4 genes.
The model file names no subsystems; reactions are grouped by the subsystem or pathway that their identifiers have in BiGG, VMH, KEGG or MetaCyc, so a group may be only a fragment of its pathway.
Gene identifiers with a prefix, such as bun:Bun01g_03190, appear to be sequence matches in KEGG and can belong to other species.

reaction | equation | compartment | EC | gene rule | PMID
rxn00193_c: Glutamate Racemase | L-Glutamate <=> D-Glutamate | cytosol | 5.1.1.3 | bun:Bun01g_03190 | -
rxn02008_c: UDP-N-acetylmuramoyl-L-alanine:D-glutamate ligase(ADP-forming) | UDP-N-acetylmuramoyl-L-alanine + ATP + D-Glutamate => UDP-N-acetylmuramoyl-L-alanyl-D-glutamate + ADP + Phosphate + H+ | cytosol | 6.3.2.9 | bun:Bun01g_04460 | -
rxn02286_c: UDP-N-acetylmuramate:L-alanine ligase (ADP-forming) | ATP + L-Alanine + UDP-MurNAc => UDP-N-acetylmuramoyl-L-alanine + ADP + Phosphate + H+ | cytosol | 6.3.2.8 | bun:Bun01g_04490 | -
rxn01153_c: D-Glutamine amidohydrolase | D-Glutamine + H2O => NH3 + D-Glutamate | cytosol | 3.5.1.2, 3.5.1.35, 3.5.1.38 | bun:Bun01g_30480 | -